Cardiolipin Biosynthesis CL(18:1(11Z)/20:4(5Z,8Z,11Z,14Z)/20:4(5Z,8Z,11Z,14Z)/20:4(8Z,11Z,14Z,17Z)) (SMP0099696, PW100719)

Organism: Drosophila melanogaster
Category: Metabolic

Description:
Cardiolipin (CL) is an important component of the inner mitochondrial membrane where it constitutes about 20% of the total lipid composition. It is essential for the optimal function of numerous enzymes that are involved in mitochondrial energy metabolism (Wikipedia). Cardiolipin biosynthesis occurs mainly in the mitochondria, but there also exists an alternative synthesis route for CDP-diacylglycerol that takes place in the endoplasmic reticulum. This second route may supplement this pathway. All membrane-localized enzymes are coloured dark green in the image. First, dihydroxyacetone phosphate (or glycerone phosphate) from glycolysis is used by the cytosolic enzyme glycerol-3-phosphate dehydrogenase [NAD(+)] to synthesize sn-glycerol 3-phosphate. Second, the mitochondrial outer membrane enzyme glycerol-3-phosphate acyltransferase esterifies an acyl-group to the sn-1 position of sn-glycerol 3-phosphate to form 1-acyl-sn-glycerol 3-phosphate (lysophosphatidic acid or LPA). Third, the enzyme 1-acyl-sn-glycerol-3-phosphate acyltransferase converts LPA into phosphatidic acid (PA or 1,2-diacyl-sn-glycerol 3-phosphate) by esterifying an acyl-group to the sn-2 position of the glycerol backbone. PA is then transferred to the inner mitochondrial membrane to continue cardiolipin synthesis. Fourth, magnesium-dependent phosphatidate cytidylyltransferase catalyzes the conversion of PA into CDP-diacylglycerol. Fifth, CDP-diacylglycerol--glycerol-3-phosphate 3-phosphatidyltransferase synthesizes phosphatidylglycerophosphate (PGP). Sixth, phosphatidylglycerophosphatase and protein-tyrosine phosphatase dephosphorylates PGP to form phosphatidylglycerol (PG). Last, cardiolipin synthase catalyzes the synthesis of cardiolipin by transferring a phosphatidyl group from a second CDP-diacylglycerol to PG. It requires a divalent metal cation cofactor.

Steps:
1. NADH + Dihydroxyacetone phosphate + Hydrogen Ion => NAD + Glycerol 3-phosphate; catalyst: Glycerol-3-phosphate dehydrogenase [NAD(+)], cytoplasmic (Gpdh)
2. Glycerol 3-phosphate + cis-Vaccenoyl-CoA => Coenzyme A + LPA(18:1(11Z)/0:0); catalyst: BcDNA.GH07066 (mino)
3. Arachidonyl-CoA + LPA(18:1(11Z)/0:0) => Coenzyme A + PA(18:1(11Z)/20:4(5Z,8Z,11Z,14Z)); catalyst: 1-acyl-sn-glycerol-3-phosphate acyltransferase (Agpat1)
4. Transport: PA(18:1(11Z)/20:4(5Z,8Z,11Z,14Z)) [Mitochondrial Outer Membrane] => PA(18:1(11Z)/20:4(5Z,8Z,11Z,14Z)) [Mitochondrial Inner Membrane]
5. Cytidine triphosphate + PA(18:1(11Z)/20:4(5Z,8Z,11Z,14Z)) => CDP-DG(18:1(11Z)/20:4(5Z,8Z,11Z,14Z)) + Pyrophosphate; catalyst: Phosphatidate cytidylyltransferase (CdsA-RA); EC 2.7.7.41
6. CDP-DG(18:1(11Z)/20:4(5Z,8Z,11Z,14Z)) + Glycerol 3-phosphate => Cytidine monophosphate + PGP(18:1(11Z)/20:4(5Z,8Z,11Z,14Z)); catalyst: CDP-diacylglycerol--glycerol-3-phosphate 3-phosphatidyltransferase (PL D); EC 2.7.8.5
7. Water + PGP(18:1(11Z)/20:4(5Z,8Z,11Z,14Z)) => PG(18:1(11Z)/20:4(5Z,8Z,11Z,14Z)) + Phosphate; catalyst: Phosphatidylglycerophosphatase and protein-tyrosine phosphatase 1 (PTPMT1)
8. PG(18:1(11Z)/20:4(5Z,8Z,11Z,14Z)) + CDP-DG(20:4(5Z,8Z,11Z,14Z)/20:4(8Z,11Z,14Z,17Z)) => Cytidine monophosphate + CL(18:1(11Z)/20:4(5Z,8Z,11Z,14Z)/20:4(5Z,8Z,11Z,14Z)/20:4(8Z,11Z,14Z,17Z)); catalyst: Probable cardiolipin synthase (CMP-forming) (CLS)

Linked pathways:
Glycolysis via Dihydroxyacetone phosphate

Proteins:
Phosphatidate cytidylyltransferase (CdsA-RA, B6IDT4); BcDNA.GH07066 (mino, Q9Y137); 1-acyl-sn-glycerol-3-phosphate acyltransferase (Agpat1, Q9VYJ4); Glycerol-3-phosphate dehydrogenase [NAD(+)], cytoplasmic (Gpdh, Q9VML0); CDP-diacylglycerol--glycerol-3-phosphate 3-phosphatidyltransferase (PL D, Q9VE36); Phosphatidylglycerophosphatase and protein-tyrosine phosphatase 1 (PTPMT1, Q9VCI6); Probable cardiolipin synthase (CMP-forming) (CLS, Q9VBN4)

Metabolites:
Arachidonyl-CoA; CDP-DG(18:1(11Z)/20:4(5Z,8Z,11Z,14Z)); CDP-DG(20:4(5Z,8Z,11Z,14Z)/20:4(8Z,11Z,14Z,17Z)); CL(18:1(11Z)/20:4(5Z,8Z,11Z,14Z)/20:4(5Z,8Z,11Z,14Z)/20:4(8Z,11Z,14Z,17Z)); Coenzyme A; Cytidine monophosphate; Cytidine triphosphate; Dihydroxyacetone phosphate; Glycerol 3-phosphate; Hydrogen Ion; LPA(18:1(11Z)/0:0); NAD; NADH; PA(18:1(11Z)/20:4(5Z,8Z,11Z,14Z)); PG(18:1(11Z)/20:4(5Z,8Z,11Z,14Z)); PGP(18:1(11Z)/20:4(5Z,8Z,11Z,14Z)); Phosphate; Pyrophosphate; Water; cis-Vaccenoyl-CoA